A KEGG organism pathway
Organism: Erysipelothrix sp. Poltava (Prokaryotes > Bacteria > other Bacillota > Erysipelothrix)
Genes are placed on KEGG's reference pathway by orthology. The organism may not use every step.
Only part of this genome's gene assignments is listed here.

Reactions
- di-trans,poly-cis-Undecaprenyl diphosphate => di-trans,poly-cis-Undecaprenyl phosphate. di-trans,poly-cis-Undecaprenyl diphosphate + H2O <=> di-trans,poly-cis-Undecaprenyl phosphate + Orthophosphate (R05627, EC 3.6.1.27). Catalysed by undecaprenyl-diphosphatase: MX850_04930.

The pathway described above: Teichoic acid biosynthesis - Erysipelothrix sp. Poltava
KEGG pathway erv00552
Class: Metabolism > Glycan biosynthesis and metabolism

Teichoic acids (TAs) are a class of cell surface glycopolymers found in the cell wall of Gram-positive bacteria. They are anionic polymers consisting of glycerol phosphate (GroP) or ribitol phosphate (RboP) repeat units linked by phosphodiester bonds. There are two types of teichoic acids: wall teichoic acid (WTA), which is attached to peptidoglycan by a disaccharide linkage unit, and lipoteichoic acid (LTA), which is attached to the plasma membrane by the Glc-DAG anchor. The repat units of both WTA and LTA may further be modified by glycosyl residues and/or D-alanine esters, generating structural variations.
